De Novo Triacylglycerol Biosynthesis TG(18:0/18:4(6Z,9Z,12Z,15Z)/18:1(9Z)) (SMP0168768)

Organism: Rattus norvegicus
Category: Metabolite Pathway / Metabolic
Propagated by homology from SMP0018750

Reactions among these elements
1. Dihydroxyacetone phosphate + NADH => Glycerol 3-phosphate + NAD; catalysed by Glycerol-3-phosphate dehydrogenase [NAD(+)], cytoplasmic
2. Stearoyl-CoA + Glycerol 3-phosphate => Coenzyme A + LysoPA(18:0/0:0); catalysed by Glycerol-3-phosphate acyltransferase (Gpat2), glycerol-3-phosphate acyltransferase
3. LysoPA(18:0/0:0) + Stearidonoyl-CoA => Coenzyme A + PA(18:0/18:4(6Z,9Z,12Z,15Z)); catalysed by 1-Acyl-sn-glycerol-3-phosphate acyltransferase
4. PA(18:0/18:4(6Z,9Z,12Z,15Z)) + Water => DG(18:0/18:4(6Z,9Z,12Z,15Z)/0:0) + Phosphate; catalysed by Phosphatidate phosphatase
5. DG(18:0/18:4(6Z,9Z,12Z,15Z)/0:0) + Oleoyl-CoA => TG(18:0/18:4(6Z,9Z,12Z,15Z)/18:1(9Z)) + Coenzyme A; catalysed by Diacylglycerol O-acyltransferase

Proteins
Glycerol-3-phosphate dehydrogenase [NAD(+)], cytoplasmic (Gpd1, Q5I0F4)

Metabolites
Coenzyme A; DG(18:0/18:4(6Z,9Z,12Z,15Z)/0:0); Dihydroxyacetone phosphate; Glycerol 3-phosphate; Hydrogen Ion; LysoPA(18:0/0:0); NAD; NADH; Oleoyl-CoA; PA(18:0/18:4(6Z,9Z,12Z,15Z)); Phosphate; Stearidonoyl-CoA; Stearoyl-CoA; TG(18:0/18:4(6Z,9Z,12Z,15Z)/18:1(9Z)); Water

Summary
A triglyceride (TG, triacylglycerol, TAG, or triacylglyceride) is an ester derived from glycerol and three fatty acids. Triglycerides are the main constituents of body fat in humans and other animals, as well as vegetable fat. They are also present in the blood to enable the bidirectional transference of adipose fat and blood glucose from the liver, and are a major component of human skin oils. (Wikipedia) De novo biosynthesis of triglycerides is also known as the phosphatidic acid pathway, and it is mainly associated with the liver and adipose tissue. All membrane-localized enzymes are coloured dark green in the image. First, dihydroxyacetone phosphate (or glycerone phosphate) from glycolysis is used by the cytosolic enzyme glycerol-3-phosphate dehydrogenase [NAD(+)] to synthesize sn-glycerol 3-phosphate. Second, the mitochondrial outer membrane enzyme glycerol-3-phosphate acyltransferase esterifies an acyl-group to the sn-1 position of sn-glycerol 3-phosphate to form 1-acyl-sn-glycerol 3-phosphate (lysophosphatidic acid or LPA). The next three steps are localized to the endoplasmic reticulum membrane. The enzyme 1-acyl-sn-glycerol-3-phosphate acyltransferase converts LPA into phosphatidic acid (1,2-diacyl-sn-glycerol 3-phosphate) by esterifying an acyl-group to the sn-2 position of the glycerol backbone. Next, magnesium-dependent phosphatidate phosphatase catalyzes the conversion of phosphatidic acid into diacylglycerol. Last, the enzyme diacylglycerol O-acyltransferase synthesizes triacylglycerol from diacylglycerol and a fatty acyl-CoA.

References
PMID 15057822, PMID 22673903